Generated by homology with MetaCyc database (JunGeng/Microbiota-D3), a genome-scale metabolic model of Akkermansia muciniphila: subsystems with one or two reactions (part 4 of 4)

1. NADH:menaquinone oxidoreductase (H+-transporting)
   Menaquinones + NADH + H+ → MQH2 + NAD+  (system)
   Genes: nuoF
Subsystem: NADH to trimethylamine N-oxide electron transfer

1. NADH:menaquinone oxidoreductase (H+-transporting)
   Menaquinones + NADH + H+ → MQH2 + NAD+  (system)
   Genes: nuoF
Subsystem: nitrate reduction VIII (dissimilatory)

1. cytochrome bd-II terminal oxidase;cytochrome bd-I ubiquinol oxidase
   oxygen + 2 UQH2 → 2 UQ + 2 H2O  (system)
   Genes: WP_012420727.1 or GOZ73_RS09445
Subsystem: NADH to cytochrome bd oxidase electron transfer II

1. cytochrome bd-II terminal oxidase;cytochrome bd-I ubiquinol oxidase
   oxygen + 2 UQH2 → 2 UQ + 2 H2O  (system)
   Genes: WP_012420727.1 or GOZ73_RS09445
Subsystem: succinate to cytochrome bd oxidase electron transfer

1. tryptophanmdashpyruvate aminotransferase;L-tryptophan:pyruvate aminotransferase, EC 2.6.1.99
   pyruvate + L-tryptophan ⇌ (indol-3-yl)pyruvate + L-alanine  (system)
   Genes: WP_012421161.1
   Evidence: PMID 18394996
Subsystem: indole-3-acetate biosynthesis I

1. tryptophanmdashpyruvate aminotransferase;L-tryptophan:pyruvate aminotransferase, EC 2.6.1.99
   pyruvate + L-tryptophan ⇌ (indol-3-yl)pyruvate + L-alanine  (system)
   Genes: WP_012421161.1
   Evidence: PMID 18394996
Subsystem: indolmycin biosynthesis

1. 5-methylthioadenosine deaminase;S-methyl-5'-thioadenosine deaminase, EC 3.5.4.31
   S-methyl-5'-thioadenosine + H+ + H2O → S-methyl-5'-thioinosine + ammonium  (system)
   Genes: WP_157738275.1
Subsystem: S-methyl-5'-thioadenosine degradation III

1. Rbo-P-Glc-AATGal-PP-undecaprenol N-acetyl-D-galactosamine transferase
   UDP-N-acetyl-alpha-D-galactosamine + (Rib-ol)-P-Glc-AATGal-PP-undecaprenol → GalNAc-(Rib-ol)-P-Glc-AATGal-PP-undecaprenol + H+ + UDP  (system)
   Genes: WP_012419805.1 or WP_012419990.1 or WP_012419992.1 or WP_012421117.1
Subsystem: type IV lipoteichoic acid biosynthesis (S. pneumoniae)

1. riboflavin kinase, EC 2.7.1.26
   ATP + riboflavin → ADP + FMN + H+  (system)
   Genes: WP_012419799.1
Subsystem: 5,6-dimethylbenzimidazole biosynthesis I (aerobic)

1. riboflavin kinase, EC 2.7.1.26
   ATP + riboflavin → ADP + FMN + H+  (system)
   Genes: WP_012419799.1
Subsystem: roseoflavin biosynthesis

1. glucosyl-oleandomycin-exporting ATPase, EC 7.6.2.2
   ATP + H2O → ADP + H+ + phosphate  (system)
   Genes: WP_012420039.1 or WP_012420068.1
Subsystem: oleandomycin activation/inactivation

1. UDP-glucose 6-dehydrogenase;UDP-glucose dehydrogenase, EC 1.1.1.22
   UDP-alpha-D-glucose + 2 NAD+ + H2O → 2 NADH + 3 H+ + UDP-alpha-D-glucuronate  (system)
   Genes: GOZ73_RS07610
Subsystem: UDP-alpha-D-glucuronate biosynthesis (from UDP-glucose)

1. UDP-glucose 6-dehydrogenase;UDP-glucose dehydrogenase, EC 1.1.1.22
   UDP-alpha-D-glucose + 2 NAD+ + H2O → 2 NADH + 3 H+ + UDP-alpha-D-glucuronate  (system)
   Genes: GOZ73_RS07610
2. UDP-N-acetylglucosamine C4-epimerase;UDP-N-acetylgalactosamine 4-epimerase;UDP-N-acetylglucosamine 4-epimerase;UDP-N-acetylglucosamine 4'-epimerase;UDP-N-acetyl-glucosamine 4-epimerase, EC 5.1.3.7
   UDP-N-acetyl-alpha-D-glucosamine ⇌ UDP-N-acetyl-alpha-D-galactosamine  (system)
   Genes: GOZ73_RS00150
Subsystem: teichuronic acid biosynthesis (B. subtilis 168)

1. nitroglycerin reductase (1,2-dinitroglycerol-forming);nitroglycerin reductase (1,2-dinitroglycerol forming)
   nitroglycerin + NADH-P-OR-NOP → 1,2-dinitroglycerol + NAD(P)+ + nitrite  (system)
   Genes: WP_042449258.1
2. nitroglycerin reductase (1,3-dinitroglycerol forming);nitroglycerin reductase (1,3-dinitroglycerol-forming)
   nitroglycerin + NADH-P-OR-NOP → 1,3-dinitroglycerol + NAD(P)+ + nitrite  (system)
   Genes: WP_042449258.1
Subsystem: nitroglycerin degradation

1. UDP-glucose 4-epimerase;UDP-galactose 4-epimerase;UDP-D-glucose/UDP-D-galactose 4-epimerase;UDP-glucose-4-epimerase, EC 5.1.3.2
   UDP-alpha-D-glucose ⇌ UDP-alpha-D-galactose  (system)
   Genes: WP_012420166.1
Subsystem: UDP-alpha-D-galactose biosynthesis

1. UDP-glucose 4-epimerase;UDP-galactose 4-epimerase;UDP-D-glucose/UDP-D-galactose 4-epimerase;UDP-glucose-4-epimerase, EC 5.1.3.2
   UDP-alpha-D-glucose ⇌ UDP-alpha-D-galactose  (system)
   Genes: WP_012420166.1
Subsystem: colanic acid building blocks biosynthesis

1. UDP-glucose 4-epimerase;UDP-galactose 4-epimerase;UDP-D-glucose/UDP-D-galactose 4-epimerase;UDP-glucose-4-epimerase, EC 5.1.3.2
   UDP-alpha-D-glucose ⇌ UDP-alpha-D-galactose  (system)
   Genes: WP_012420166.1
Subsystem: mycolyl-arabinogalactan-peptidoglycan complex biosynthesis

1. UDP-glucose 4-epimerase;UDP-galactose 4-epimerase;UDP-D-glucose/UDP-D-galactose 4-epimerase;UDP-glucose-4-epimerase, EC 5.1.3.2
   UDP-alpha-D-glucose ⇌ UDP-alpha-D-galactose  (system)
   Genes: WP_012420166.1
Subsystem: superpathway of UDP-glucose-derived O-antigen building blocks biosynthesis

1. UDP-N-acetylglucosamine C4-epimerase;UDP-N-acetylgalactosamine 4-epimerase;UDP-N-acetylglucosamine 4-epimerase;UDP-N-acetylglucosamine 4'-epimerase;UDP-N-acetyl-glucosamine 4-epimerase, EC 5.1.3.7
   UDP-N-acetyl-alpha-D-glucosamine ⇌ UDP-N-acetyl-alpha-D-galactosamine  (system)
   Genes: GOZ73_RS00150
Subsystem: UDP-N-acetyl-D-galactosamine biosynthesis I

1. UDP-glucuronate decarboxylase;UDP-D-xylose synthase;UDP-xylose synthase, EC 4.1.1.35
   H+ + UDP-alpha-D-glucuronate → CO2 + UDP-alpha-D-xylose  (system)
   Genes: WP_012420758.1
Subsystem: UDP-alpha-D-xylose biosynthesis

1. quinolinate phosphoribosyl transferase (decarboxylating);quinolinate phosphoribosyltransferase (decarboxylating);nicotinate-nucleotide pyrophosphorylase, EC 2.4.2.19
   2 H+ + 5-phospho-alpha-D-ribose 1-diphosphate + quinolinate → CO2 + beta-nicotinate D-ribonucleotide + diphosphate  (system)
   Genes: WP_012420303.1
Subsystem: NAD biosynthesis from 2-amino-3-carboxymuconate semialdehyde

1. quercetin 2,3-dioxygenase, EC 1.13.11.24
   quercetin + oxygen → 2-protocatechuoylphloroglucinolcarboxylate + carbon monoxide  (system)
   Genes: WP_012420859.1
Subsystem: rutin degradation

1. pyruvate formate-lyase;pyruvate formate lyase, EC 2.3.1.54
   acetyl-CoA + formate ⇌ CoA + pyruvate  (system)
   Genes: WP_012420579.1
2. phosphate acetyltransferase;phosphotransacetylase, EC 2.3.1.8
   acetyl-CoA + phosphate ⇌ acetyl phosphate + CoA  (system)
   Genes: WP_012420465.1
Subsystem: pyruvate fermentation to acetate IV

1. pyruvate formate-lyase;pyruvate formate lyase, EC 2.3.1.54
   acetyl-CoA + formate ⇌ CoA + pyruvate  (system)
   Genes: WP_012420579.1
Subsystem: pyruvate fermentation to ethanol I

1. pyruvate formate-lyase;pyruvate formate lyase, EC 2.3.1.54
   acetyl-CoA + formate ⇌ CoA + pyruvate  (system)
   Genes: WP_012420579.1
Subsystem: reductive monocarboxylic acid cycle

1. triose phosphate isomerase;D-glyceraldehyde-3-phosphate aldose-ketose-isomerase;triosephosphate isomerase;triose-phosphate isomerase, EC 5.3.1.1
   D-glyceraldehyde 3-phosphate ⇌ glycerone phosphate  (system)
   Genes: WP_012419614.1 or WP_012420456.1
Subsystem: sucrose degradation V (sucrose alpha-glucosidase)

1. pyruvate carboxylase, EC 6.4.1.1
   ATP + hydrogencarbonate + pyruvate → ADP + oxaloacetate + H+ + phosphate  (system)
   Genes: GOZ73_RS11145
Subsystem: Methanobacterium thermoautotrophicum biosynthetic metabolism

1. pyrroline-5-carboxylate reductase;PCA reductase, EC 1.5.1.2
   (S)-1-pyrroline-5-carboxylate + NADH-P-OR-NOP + 2 H+ → NAD(P)+ + L-proline  (system)
   Genes: WP_012421015.1
Subsystem: L-arginine degradation VI (arginase 2 pathway)

1. pyrroline-5-carboxylate reductase;PCA reductase, EC 1.5.1.2
   (S)-1-pyrroline-5-carboxylate + NADH-P-OR-NOP + 2 H+ → NAD(P)+ + L-proline  (system)
   Genes: WP_012421015.1
Subsystem: L-ornithine degradation II (Stickland reaction)

1. pyrroline-5-carboxylate reductase;PCA reductase, EC 1.5.1.2
   (S)-1-pyrroline-5-carboxylate + NADH-P-OR-NOP + 2 H+ → NAD(P)+ + L-proline  (system)
   Genes: WP_012421015.1
2. L-ornithine carbamoyltransferase;ornithine carbamoyltransferase, catabolic, EC 2.1.3.3
   carbamoyl phosphate + L-ornithine ⇌ L-citrulline + H+ + phosphate  (system)
   Genes: argF
Subsystem: L-proline biosynthesis II (from arginine)

1. phosphomethylpyrimidine synthase, EC 4.1.99.17
   5-amino-1-(5-phospho-beta-D-ribosyl)imidazole + S-Adenosyl-L-methionine → 4-amino-2-methyl-5-(phosphooxymethyl)pyrimidine + carbon monoxide + 5'-deoxyadenosine + formate + L-methionine + 3 H+  (system)
   Genes: WP_012420871.1
2. 4-amino-2-methyl-5-phosphomethylpyrimidine kinase;HMP-P kinase;4-amino-2-methyl-5-hydroxymethylpyrimidine phosphate kinase;hydroxymethylpyrimidine phosphate (HMP-P) kinase, EC 2.7.4.7
   4-amino-2-methyl-5-(phosphooxymethyl)pyrimidine + ATP → ADP + 4-amino-2-methyl-5-(diphosphooxymethyl)pyrimidine  (system)
   Genes: WP_012419430.1 or WP_012421039.1
Subsystem: 4-amino-2-methyl-5-diphosphomethylpyrimidine biosynthesis

1. HMP kinase;4-amino-2-methyl-5-hydroxymethylpyrimidine kinase;hydroxymethylpyrimidine (HMP) kinase, EC 2.7.1.49
   ATP + 4-amino-2-methyl-5-pyrimidinemethanol → ADP + 4-amino-2-methyl-5-(phosphooxymethyl)pyrimidine + H+  (system)
   Genes: WP_012419430.1 or WP_012421039.1
2. 4-amino-2-methyl-5-phosphomethylpyrimidine kinase;HMP-P kinase;4-amino-2-methyl-5-hydroxymethylpyrimidine phosphate kinase;hydroxymethylpyrimidine phosphate (HMP-P) kinase, EC 2.7.4.7
   4-amino-2-methyl-5-(phosphooxymethyl)pyrimidine + ATP → ADP + 4-amino-2-methyl-5-(diphosphooxymethyl)pyrimidine  (system)
   Genes: WP_012419430.1 or WP_012421039.1
Subsystem: hydroxymethylpyrimidine salvage

1. phosphoserine transaminase;phosphoserine aminotransferase;3-phosphoserine aminotransferase, EC 2.6.1.52
   2-oxoglutarate + 3-phospho-L-serine ⇌ 3-phosphooxypyruvate + L-glutamate  (system)
   Genes: WP_012419755.1
2. D-3-phosphoglycerate dehydrogenase, EC 1.1.1.95
   3-phospho-D-glycerate + NAD+ ⇌ 3-phosphooxypyruvate + NADH + H+  (system)
   Genes: WP_012419757.1
Subsystem: L-cysteine biosynthesis IX (Trichomonas vaginalis)

1. phosphoserine transaminase;phosphoserine aminotransferase;3-phosphoserine aminotransferase, EC 2.6.1.52
   2-oxoglutarate + 3-phospho-L-serine ⇌ 3-phosphooxypyruvate + L-glutamate  (system)
   Genes: WP_012419755.1
2. D-3-phosphoglycerate dehydrogenase, EC 1.1.1.95
   3-phospho-D-glycerate + NAD+ ⇌ 3-phosphooxypyruvate + NADH + H+  (system)
   Genes: WP_012419757.1
Subsystem: L-serine biosynthesis I

1. ribose-phosphate pyrophosphokinase;ribose-phosphate diphosphokinase, EC 2.7.6.1
   ATP + ribose-5-phosphate ⇌ AMP + H+ + 5-phospho-alpha-D-ribose 1-diphosphate  (system)
   Genes: WP_012420508.1
Subsystem: PRPP biosynthesis

1. dTMP synthase;thymidylate synthase;5,10-methylenetetrahydrofolate:dUMP C-methyltransferase, EC 2.1.1.45
   dUMP + (-)CH2H4folate → DIHYDROFOLATE-GLU-N + dTMP  (system)
   Genes: WP_012421056.1
Subsystem: pyrimidine deoxyribonucleosides salvage

1. threonine dehydrogenase;L-threonine dehydrogenase, EC 1.1.1.103
   NAD+ + L-threonine → L-2-amino-3-oxobutanoate + NADH + H+  (system)
   Genes: WP_022197836.1
Subsystem: L-threonine degradation III (to methylglyoxal)

1. threonine dehydrogenase;L-threonine dehydrogenase, EC 1.1.1.103
   NAD+ + L-threonine → L-2-amino-3-oxobutanoate + NADH + H+  (system)
   Genes: WP_022197836.1
Subsystem: aminopropanol phosphate biosynthesis II

1. L-threonine ammonia-lyase;threonine deaminase;threonine dehydratase;L-threonine deaminase, EC 4.3.1.19
   L-threonine → 2-oxobutanoate + ammonium  (system)
   Genes: WP_123038938.1
Subsystem: L-threonine degradation V

1. prolyl 3-hydroxylase, EC 1.14.11.7
   2-oxoglutarate + oxygen + Procollagen L-proline → CO2 + Procollagen trans-3-hydroxy-L-proline + succinate  (system)
   Genes: WP_012419996.1 or WP_012420067.1
Subsystem: procollagen hydroxylation and glycosylation

1. TMP diphosphorylase;thiamine-phosphate diphosphorylase;thiamine monophosphate pyrophosphorylase;thiamine phosphate synthase, EC 2.5.1.3
   4-amino-2-methyl-5-(diphosphooxymethyl)pyrimidine + H+ + 4-methyl-5-(2-phosphooxyethyl)thiazole → diphosphate + thiamine phosphate  (system)
   Genes: WP_012419430.1 or WP_012421039.1
Subsystem: thiamine diphosphate biosynthesis IV (eukaryotes)

1. thiamine-monophosphate kinase;thiamine monophosphate kinase, EC 2.7.4.16
   ATP + thiamine phosphate → ADP + thiamine diphosphate  (system)
   Genes: WP_012419644.1
Subsystem: thiamine diphosphate biosynthesis I (E. coli)

1. thiamine-monophosphate kinase;thiamine monophosphate kinase, EC 2.7.4.16
   ATP + thiamine phosphate → ADP + thiamine diphosphate  (system)
   Genes: WP_012419644.1
Subsystem: thiamine diphosphate biosynthesis II (Bacillus)

1. thiamine-monophosphate kinase;thiamine monophosphate kinase, EC 2.7.4.16
   ATP + thiamine phosphate → ADP + thiamine diphosphate  (system)
   Genes: WP_012419644.1
Subsystem: thiamine salvage I

1. prephenate dehydratase, EC 4.2.1.51
   prephenate + H+ ⇌ CO2 + 3-phenyl-2-oxopropanoate + H2O  (system)
   Genes: WP_012419071.1
Subsystem: L-phenylalanine biosynthesis III (cytosolic, plants)

1. porphobilinogen synthase, EC 4.2.1.24
   2 5-aminolevulinate → porphobilinogen + H+ + 2 H2O  (system)
   Genes: WP_031931218.1
2. porphobilinogen deaminase;hydroxymethylbilane synthase, EC 2.5.1.61
   4 porphobilinogen + H2O → 4 ammonium + preuroporphyrinogen  (system)
   Genes: WP_012419150.1
Subsystem: tetrapyrrole biosynthesis II (from glycine)

1. pyridoxine 5'-phosphate oxidase II;pyridoxine-5'-phosphate oxidase, EC 1.4.3.5
   oxygen + pyridoxine 5'-phosphate → hydrogen peroxide + pyridoxal 5'-phosphate  (system)
   Genes: pdxH
2. pyridoxamine 5'-phosphate oxidase;pyridoxine-5'-phosphate oxidase;pyridoxiamine 5'- phosphate oxidase, EC 1.4.3.5
   oxygen + pyridoxamine 5'-phosphate + H2O → ammonium + hydrogen peroxide + pyridoxal 5'-phosphate  (system)
   Genes: pdxH
Subsystem: pyridoxal 5'-phosphate salvage I

1. 6-phosphotagatose kinase;D-tagatose-6-phosphate kinase, EC 2.7.1.144
   ATP + D-tagatofuranose 6-phosphate → ADP + H+ + D-tagatofuranose 1,6-bisphosphate  (system)
   Genes: GOZ73_RS08060
Subsystem: D-galactosamine and N-acetyl-D-galactosamine degradation

1. 6-phosphotagatose kinase;D-tagatose-6-phosphate kinase, EC 2.7.1.144
   ATP + D-tagatofuranose 6-phosphate → ADP + H+ + D-tagatofuranose 1,6-bisphosphate  (system)
   Genes: GOZ73_RS08060
Subsystem: N-acetyl-D-galactosamine degradation

1. 6-phosphotagatose kinase;D-tagatose-6-phosphate kinase, EC 2.7.1.144
   ATP + D-tagatofuranose 6-phosphate → ADP + H+ + D-tagatofuranose 1,6-bisphosphate  (system)
   Genes: GOZ73_RS08060
Subsystem: galactitol degradation

1. 6-phosphotagatose kinase;D-tagatose-6-phosphate kinase, EC 2.7.1.144
   ATP + D-tagatofuranose 6-phosphate → ADP + H+ + D-tagatofuranose 1,6-bisphosphate  (system)
   Genes: GOZ73_RS08060
Subsystem: lactose and galactose degradation I

1. superoxide dismutase, EC 1.15.1.1
   2 H+ + 2 superoxide → hydrogen peroxide + oxygen  (system)
   Genes: GOZ73_RS08945
Subsystem: ethylene biosynthesis III (microbes)

1. phosphoglucomutase;alpha-phosphoglucomutase, EC 5.4.2.2
   alpha-D-glucopyranose 1-phosphate ⇌ D-glucose-6-phosphate  (system)
   Genes: WP_042448559.1
2. phosphohexose isomerase;phosphoglucose isomerase;glucose-6-phosphate isomerase;Glucose-6-phosphate isomerase;glucose 6-phosphate isomerase, EC 5.3.1.9
   D-glucose-6-phosphate ⇌ beta-D-fructofuranose 6-phosphate  (system)
   Genes: WP_012421002.1
Subsystem: chitin biosynthesis

1. phosphoglucomutase;alpha-phosphoglucomutase, EC 5.4.2.2
   alpha-D-glucopyranose 1-phosphate ⇌ D-glucose-6-phosphate  (system)
   Genes: WP_042448559.1
Subsystem: glycogen biosynthesis I (from ADP-D-Glucose)

1. phosphoglucomutase;alpha-phosphoglucomutase, EC 5.4.2.2
   alpha-D-glucopyranose 1-phosphate ⇌ D-glucose-6-phosphate  (system)
   Genes: WP_042448559.1
Subsystem: glycogen biosynthesis III (from alpha-maltose 1-phosphate)

1. phosphoglucomutase;alpha-phosphoglucomutase, EC 5.4.2.2
   alpha-D-glucopyranose 1-phosphate ⇌ D-glucose-6-phosphate  (system)
   Genes: WP_042448559.1
Subsystem: glycogen degradation II

1. phosphoglucomutase;alpha-phosphoglucomutase, EC 5.4.2.2
   alpha-D-glucopyranose 1-phosphate ⇌ D-glucose-6-phosphate  (system)
   Genes: WP_042448559.1
2. phosphohexose isomerase;phosphoglucose isomerase;glucose-6-phosphate isomerase;Glucose-6-phosphate isomerase;glucose 6-phosphate isomerase, EC 5.3.1.9
   D-glucose-6-phosphate ⇌ beta-D-fructofuranose 6-phosphate  (system)
   Genes: WP_012421002.1
Subsystem: starch biosynthesis

1. phosphoglucomutase;alpha-phosphoglucomutase, EC 5.4.2.2
   alpha-D-glucopyranose 1-phosphate ⇌ D-glucose-6-phosphate  (system)
   Genes: WP_042448559.1
Subsystem: starch degradation III

1. phosphoglucomutase;alpha-phosphoglucomutase, EC 5.4.2.2
   alpha-D-glucopyranose 1-phosphate ⇌ D-glucose-6-phosphate  (system)
   Genes: WP_042448559.1
Subsystem: starch degradation V

1. phosphoglucomutase;alpha-phosphoglucomutase, EC 5.4.2.2
   alpha-D-glucopyranose 1-phosphate ⇌ D-glucose-6-phosphate  (system)
   Genes: WP_042448559.1
Subsystem: streptomycin biosynthesis

1. sulfate adenylyltransferase;ATP sulfurylase, EC 2.7.7.4
   ATP + H+ + sulfate ⇌ adenosine 5'-phosphosulfate + diphosphate  (system)
   Genes: WP_012420337.1 or WP_012420338.1
Subsystem: dissimilatory sulfate reduction I (to hydrogen sufide))

1. sulfate adenylyltransferase;ATP sulfurylase, EC 2.7.7.4
   ATP + H+ + sulfate ⇌ adenosine 5'-phosphosulfate + diphosphate  (system)
   Genes: WP_012420337.1 or WP_012420338.1
Subsystem: dissimilatory sulfate reduction II (to thiosulfate)

1. sulfate adenylyltransferase;ATP sulfurylase, EC 2.7.7.4
   ATP + H+ + sulfate ⇌ adenosine 5'-phosphosulfate + diphosphate  (system)
   Genes: WP_012420337.1 or WP_012420338.1
Subsystem: sulfate activation for sulfonation

1. sulfate adenylyltransferase;ATP sulfurylase, EC 2.7.7.4
   ATP + H+ + sulfate ⇌ adenosine 5'-phosphosulfate + diphosphate  (system)
   Genes: WP_012420337.1 or WP_012420338.1
Subsystem: sulfite oxidation III

1. succinate semialdehyde dehydrogenase, NAD+-dependent;succinate-semialdehyde dehydrogenase (NAD+), EC 1.2.1.24
   NAD+ + succinate semialdehyde + H2O → NADH + 2 H+ + succinate  (system)
   Genes: WP_012420971.1
Subsystem: 4-aminobutanoate degradation I

1. succinate semialdehyde dehydrogenase, NAD+-dependent;succinate-semialdehyde dehydrogenase (NAD+), EC 1.2.1.24
   NAD+ + succinate semialdehyde + H2O → NADH + 2 H+ + succinate  (system)
   Genes: WP_012420971.1
Subsystem: 4-aminobutanoate degradation IV

1. succinate semialdehyde dehydrogenase, NAD+-dependent;succinate-semialdehyde dehydrogenase (NAD+), EC 1.2.1.24
   NAD+ + succinate semialdehyde + H2O → NADH + 2 H+ + succinate  (system)
   Genes: WP_012420971.1
Subsystem: N-methylpyrrolidone degradation

1. CDP-diacylglycerol glycerol-3-phosphate 3-phosphatidyltransferase;phosphatidylglycerophosphate synthase;CDP-diacylglycerol--glycerol-3-phosphate 3-phosphatidyltransferase;phosphatidylglycerolphosphate synthase, EC 2.7.8.5
   CDP-DAG + sn-glycerol 3-phosphate → CMP + 1-(3-sn-phosphatidyl)-sn-glycerol 3-phosphate + H+  (system)
   Genes: WP_035195846.1
Subsystem: cardiolipin biosynthesis II

1. CDP-diacylglycerol glycerol-3-phosphate 3-phosphatidyltransferase;phosphatidylglycerophosphate synthase;CDP-diacylglycerol--glycerol-3-phosphate 3-phosphatidyltransferase;phosphatidylglycerolphosphate synthase, EC 2.7.8.5
   CDP-DAG + sn-glycerol 3-phosphate → CMP + 1-(3-sn-phosphatidyl)-sn-glycerol 3-phosphate + H+  (system)
   Genes: WP_035195846.1
Subsystem: cardiolipin biosynthesis III

1. CDP-diacylglycerol glycerol-3-phosphate 3-phosphatidyltransferase;phosphatidylglycerophosphate synthase;CDP-diacylglycerol--glycerol-3-phosphate 3-phosphatidyltransferase;phosphatidylglycerolphosphate synthase, EC 2.7.8.5
   CDP-DAG + sn-glycerol 3-phosphate → CMP + 1-(3-sn-phosphatidyl)-sn-glycerol 3-phosphate + H+  (system)
   Genes: WP_035195846.1
Subsystem: phosphatidylglycerol biosynthesis I (plastidic)

1. CDP-diacylglycerol glycerol-3-phosphate 3-phosphatidyltransferase;phosphatidylglycerophosphate synthase;CDP-diacylglycerol--glycerol-3-phosphate 3-phosphatidyltransferase;phosphatidylglycerolphosphate synthase, EC 2.7.8.5
   CDP-DAG + sn-glycerol 3-phosphate → CMP + 1-(3-sn-phosphatidyl)-sn-glycerol 3-phosphate + H+  (system)
   Genes: WP_035195846.1
Subsystem: phosphatidylglycerol biosynthesis II (non-plastidic)

1. phospho-N-acetylmuramoyl-pentapeptide-transferase, EC 2.7.8.13
   UDP-N-acetyl-alpha-D-muramoyl-L-alanyl-gamma-D-glutamyl-meso-2,6-diaminopimeloyl-D-alanyl-D-alanine + di-trans,octa-cis-undecaprenyl phosphate → undecaprenyldiphospho-N-acetylmuramoyl-L-alanyl-gamma-D-glutamyl-meso-2,6-diaminopimeloyl-D-alanyl-D-alanine + UMP  (system)
   Genes: mraY
2. N-acetylglucosaminyl transferase, EC 2.4.1.227
   undecaprenyldiphospho-N-acetylmuramoyl-L-alanyl-gamma-D-glutamyl-meso-2,6-diaminopimeloyl-D-alanyl-D-alanine + UDP-N-acetyl-alpha-D-glucosamine ⇌ ditrans,octacis-undecaprenyldiphospho-[(N-acetyl-beta-D-glucosaminyl)-(1,4)-]-N-acetyl-alpha-D-muramoyl-L-alanyl-gamma-D-glutamyl-meso-2,6-diaminopimeloyl-D-alanyl-D-alanine + H+ + UDP  (system)
   Genes: WP_012419711.1
Subsystem: peptidoglycan biosynthesis I (meso-diaminopimelate containing)

1. succinyl-CoA synthetase (ADP-forming);succinate-CoA ligase;Succinyl-CoA ligase;succinyl-CoA ligase, EC 6.2.1.5
   ATP + CoA + succinate ⇌ ADP + phosphate + succinyl-CoA  (system)
   Genes: WP_012420745.1 or WP_012420746.1
Subsystem: pyruvate fermentation to acetate V

1. succinyl-CoA synthetase (ADP-forming);succinate-CoA ligase;Succinyl-CoA ligase;succinyl-CoA ligase, EC 6.2.1.5
   ATP + CoA + succinate ⇌ ADP + phosphate + succinyl-CoA  (system)
   Genes: WP_012420745.1 or WP_012420746.1
Subsystem: pyruvate fermentation to acetate VI

1. phosphate acetyltransferase;phosphotransacetylase, EC 2.3.1.8
   acetyl-CoA + phosphate ⇌ acetyl phosphate + CoA  (system)
   Genes: WP_012420465.1
Subsystem: L-lysine fermentation to acetate and butanoate

1. phosphate acetyltransferase;phosphotransacetylase, EC 2.3.1.8
   acetyl-CoA + phosphate ⇌ acetyl phosphate + CoA  (system)
   Genes: WP_012420465.1
Subsystem: acetate and ATP formation from acetyl-CoA I

1. phosphate acetyltransferase;phosphotransacetylase, EC 2.3.1.8
   acetyl-CoA + phosphate ⇌ acetyl phosphate + CoA  (system)
   Genes: WP_012420465.1
Subsystem: acetylene degradation

1. phosphate acetyltransferase;phosphotransacetylase, EC 2.3.1.8
   acetyl-CoA + phosphate ⇌ acetyl phosphate + CoA  (system)
   Genes: WP_012420465.1
Subsystem: ethanolamine utilization

1. phosphate acetyltransferase;phosphotransacetylase, EC 2.3.1.8
   acetyl-CoA + phosphate ⇌ acetyl phosphate + CoA  (system)
   Genes: WP_012420465.1
Subsystem: gallate degradation III (anaerobic)

1. phosphate acetyltransferase;phosphotransacetylase, EC 2.3.1.8
   acetyl-CoA + phosphate ⇌ acetyl phosphate + CoA  (system)
   Genes: WP_012420465.1
Subsystem: methanogenesis from acetate

1. phosphate acetyltransferase;phosphotransacetylase, EC 2.3.1.8
   acetyl-CoA + phosphate ⇌ acetyl phosphate + CoA  (system)
   Genes: WP_012420465.1
Subsystem: pyruvate fermentation to acetate II

1. phosphate acetyltransferase;phosphotransacetylase, EC 2.3.1.8
   acetyl-CoA + phosphate ⇌ acetyl phosphate + CoA  (system)
   Genes: WP_012420465.1
Subsystem: sulfoacetaldehyde degradation I

1. phosphate acetyltransferase;phosphotransacetylase, EC 2.3.1.8
   acetyl-CoA + phosphate ⇌ acetyl phosphate + CoA  (system)
   Genes: WP_012420465.1
Subsystem: sulfolactate degradation II

1. phosphohexose isomerase;phosphoglucose isomerase;glucose-6-phosphate isomerase;Glucose-6-phosphate isomerase;glucose 6-phosphate isomerase, EC 5.3.1.9
   D-glucose-6-phosphate ⇌ beta-D-fructofuranose 6-phosphate  (system)
   Genes: WP_012421002.1
Subsystem: 1,5-anhydrofructose degradation

1. phosphohexose isomerase;phosphoglucose isomerase;glucose-6-phosphate isomerase;Glucose-6-phosphate isomerase;glucose 6-phosphate isomerase, EC 5.3.1.9
   D-glucose-6-phosphate ⇌ beta-D-fructofuranose 6-phosphate  (system)
   Genes: WP_012421002.1
Subsystem: D-sorbitol biosynthesis I

1. phosphohexose isomerase;phosphoglucose isomerase;glucose-6-phosphate isomerase;Glucose-6-phosphate isomerase;glucose 6-phosphate isomerase, EC 5.3.1.9
   D-glucose-6-phosphate ⇌ beta-D-fructofuranose 6-phosphate  (system)
   Genes: WP_012421002.1
Subsystem: formaldehyde oxidation I

1. phosphohexose isomerase;phosphoglucose isomerase;glucose-6-phosphate isomerase;Glucose-6-phosphate isomerase;glucose 6-phosphate isomerase, EC 5.3.1.9
   D-glucose-6-phosphate ⇌ beta-D-fructofuranose 6-phosphate  (system)
   Genes: WP_012421002.1
Subsystem: sucrose biosynthesis III

1. phosphopantothenoylcysteine decarboxylase;4'-phosphopantothenoylcysteine decarboxylase, EC 4.1.1.36
   H+ + (R)-4'-phosphopantothenoyl-L-cysteine → CO2 + 4'-phosphopantetheine  (system)
   Genes: WP_012419516.1 or WP_123038940.1
2. 4'-phosphopantetheine adenylyltransferase;pantetheine-phosphate adenylyltransferase;4'-phosphopantotheine adenylyltransferase, EC 2.7.7.3
   ATP + 4'-phosphopantetheine + H+ → 3'-dephospho-CoA + diphosphate  (system)
   Genes: WP_042449155.1
Subsystem: coenzyme A biosynthesis II (eukaryotic)

1. 4-amino-4-deoxychorismate synthase;aminodeoxychorismate synthase, EC 2.6.1.85
   chorismate + L-glutamine ⇌ 4-amino-4-deoxychorismate + L-glutamate  (system)
   Genes: WP_012420977.1
Subsystem: 4-aminobenzoate biosynthesis

1. serine acetyltransferase;serine O-acetyltransferase, EC 2.3.1.30
   acetyl-CoA + L-serine → O-acetyl-L-serine + CoA  (system)
   Genes: WP_042447624.1
Subsystem: D-cycloserine biosynthesis

1. serine acetyltransferase;serine O-acetyltransferase, EC 2.3.1.30
   acetyl-CoA + L-serine → O-acetyl-L-serine + CoA  (system)
   Genes: WP_042447624.1
Subsystem: L-cysteine biosynthesis VII (from S-sulfo-L-cysteine)

1. serine acetyltransferase;serine O-acetyltransferase, EC 2.3.1.30
   acetyl-CoA + L-serine → O-acetyl-L-serine + CoA  (system)
   Genes: WP_042447624.1
Subsystem: seleno-amino acid biosynthesis (plants)

1. L-ornithine carbamoyltransferase;ornithine carbamoyltransferase, catabolic, EC 2.1.3.3
   carbamoyl phosphate + L-ornithine ⇌ L-citrulline + H+ + phosphate  (system)
   Genes: argF
Subsystem: L-citrulline degradation

1. sedoheptulose-1,7-bisphosphate aldolase;sedoheptulose bisphosphate aldolase
   glycerone phosphate + D-erythrose 4-phosphate ⇌ D-sedoheptulose 1,7-bisphosphate  (system)
   Genes: fbaA
Subsystem: sedoheptulose bisphosphate bypass

1. methionine adenosyltransferase;S-adenosylmethionine synthetase;S-adenosylmethionine synthase, EC 2.5.1.6
   ATP + L-methionine + H2O → diphosphate + phosphate + S-Adenosyl-L-methionine  (system)
   Genes: WP_012420109.1
Subsystem: 2'-deoxymugineic acid phytosiderophore biosynthesis

1. methionine adenosyltransferase;S-adenosylmethionine synthetase;S-adenosylmethionine synthase, EC 2.5.1.6
   ATP + L-methionine + H2O → diphosphate + phosphate + S-Adenosyl-L-methionine  (system)
   Genes: WP_012420109.1
Subsystem: S-adenosyl-L-methionine biosynthesis

1. methionine adenosyltransferase;S-adenosylmethionine synthetase;S-adenosylmethionine synthase, EC 2.5.1.6
   ATP + L-methionine + H2O → diphosphate + phosphate + S-Adenosyl-L-methionine  (system)
   Genes: WP_012420109.1
Subsystem: ethylene biosynthesis I (plants)

1. NMN amidohydrolase, EC 3.5.1.42
   beta-nicotinamide D-ribonucleotide + H2O → ammonium + beta-nicotinate D-ribonucleotide  (system)
   Genes: WP_012419483.1
Subsystem: NAD salvage pathway II (PNC IV cycle)

1. 1,4-dihydroxy-2-naphthoyl-CoA synthase, EC 4.1.3.36
   4-(2'-carboxyphenyl)-4-oxobutyryl-CoA + H+ → 1,4-dihydroxy-2-naphthoyl-CoA + H2O  (system)
   Genes: WP_012419405.1
Subsystem: 2-carboxy-1,4-naphthoquinol biosynthesis

1. NAD kinase;NAD(+) kinase, EC 2.7.1.23
   ATP + NAD+ → ADP + NADP+ + H+  (system)
   Genes: WP_157738247.1
Subsystem: NAD phosphorylation and dephosphorylation

1. NAD kinase;NAD(+) kinase, EC 2.7.1.23
   ATP + NAD+ → ADP + NADP+ + H+  (system)
   Genes: WP_157738247.1
Subsystem: NAD phosphorylation and transhydrogenation

1. NAD kinase;NAD(+) kinase, EC 2.7.1.23
   ATP + NAD+ → ADP + NADP+ + H+  (system)
   Genes: WP_157738247.1
Subsystem: NAD/NADP-NADH/NADPH cytosolic interconversion (yeast)

1. NAD kinase;NAD(+) kinase, EC 2.7.1.23
   ATP + NAD+ → ADP + NADP+ + H+  (system)
   Genes: WP_157738247.1
Subsystem: NAD/NADP-NADH/NADPH mitochondrial interconversion (yeast)

1. peptidoglycan DD-transpeptidase, EC 3.4.16.4
   CPD-17927 + CPD-17931 → a nascent peptidoglycan with D,D cross-links (meso-diaminopimelate containing) + D-alanine  (system)
   Genes: GOZ73_RS06820 or WP_081429072.1
2. D-alanyl-D-alanine carboxypeptidase;peptidoglycan DD-carboxypeptidase, EC 3.4.16.4
   CPD-17927 + H2O → CPD-17926 + D-alanine  (system)
   Genes: GOZ73_RS06820 or WP_081429072.1
Subsystem: peptidoglycan maturation (meso-diaminopimelate containing)

1. methylmalonyl-CoA mutase, EC 5.4.99.2
   (R)-methylmalonyl-CoA ⇌ succinyl-CoA  (system)
   Genes: WP_012421008.1 or WP_012421009.1
2. methylmalonyl-CoA epimerase;DL-methylmalonyl-CoA racemase;methylmalonyl CoA epimerase, EC 5.1.99.1
   (R)-methylmalonyl-CoA ⇌ (S)-methylmalonyl-CoA  (system)
   Genes: WP_012419259.1
Subsystem: 3-hydroxypropanoate cycle

1. methylmalonyl-CoA mutase, EC 5.4.99.2
   (R)-methylmalonyl-CoA ⇌ succinyl-CoA  (system)
   Genes: WP_012421008.1 or WP_012421009.1
2. methylmalonyl-CoA epimerase;DL-methylmalonyl-CoA racemase;methylmalonyl CoA epimerase, EC 5.1.99.1
   (R)-methylmalonyl-CoA ⇌ (S)-methylmalonyl-CoA  (system)
   Genes: WP_012419259.1
Subsystem: 3-hydroxypropanoate/4-hydroxybutanate cycle

1. methylmalonyl-CoA mutase, EC 5.4.99.2
   (R)-methylmalonyl-CoA ⇌ succinyl-CoA  (system)
   Genes: WP_012421008.1 or WP_012421009.1
Subsystem: crotonyl-CoA/ethylmalonyl-CoA/hydroxybutyryl-CoA cycle (engineered)

1. methylmalonyl-CoA mutase, EC 5.4.99.2
   (R)-methylmalonyl-CoA ⇌ succinyl-CoA  (system)
   Genes: WP_012421008.1 or WP_012421009.1
2. methylmalonyl-CoA epimerase;DL-methylmalonyl-CoA racemase;methylmalonyl CoA epimerase, EC 5.1.99.1
   (R)-methylmalonyl-CoA ⇌ (S)-methylmalonyl-CoA  (system)
   Genes: WP_012419259.1
Subsystem: propanoyl CoA degradation I

1. NADP-dependent methylene tetrahydrofolate dehydrogenase;NADP+-dependent methylenetetrahydrofolate dehydrogenase;NADP-dependent methylenetetrahydrofolate dehydrogenase;5,10-methylenetetrahydrofolate:NADP+ oxidoreductase, EC 1.5.1.5
   (-)CH2H4folate + NADP+ ⇌ 5-10-METHENYL-THF-GLU-N + NADPH  (system)
   Genes: WP_012420676.1
2. methenyl tetrahydrofolate cyclohydrolase;methenyltetrahydrofolate cyclohydrolase;5,10-methenyltetrahydrofolate 5-hydrolase (decyclizing);5,10-methenyl-tetrahydropteroyl-[gamma-Glu] 5-hydrolase (decyclizing), EC 3.5.4.9
   5-10-METHENYL-THF-GLU-N + H2O ⇌ FORMYL-THF-GLU-N + H+  (system)
   Genes: WP_012420676.1
Subsystem: formaldehyde oxidation VII (THF pathway)

1. methenyl tetrahydrofolate cyclohydrolase;methenyltetrahydrofolate cyclohydrolase;5,10-methenyltetrahydrofolate 5-hydrolase (decyclizing);5,10-methenyl-tetrahydropteroyl-[gamma-Glu] 5-hydrolase (decyclizing), EC 3.5.4.9
   5-10-METHENYL-THF-GLU-N + H2O ⇌ FORMYL-THF-GLU-N + H+  (system)
   Genes: WP_012420676.1
Subsystem: L-histidine degradation III

1. methenyl tetrahydrofolate cyclohydrolase;methenyltetrahydrofolate cyclohydrolase;5,10-methenyltetrahydrofolate 5-hydrolase (decyclizing);5,10-methenyl-tetrahydropteroyl-[gamma-Glu] 5-hydrolase (decyclizing), EC 3.5.4.9
   5-10-METHENYL-THF-GLU-N + H2O ⇌ FORMYL-THF-GLU-N + H+  (system)
   Genes: WP_012420676.1
Subsystem: purine nucleobases degradation I (anaerobic)

1. oligo-ulvan beta-glucuronyl hydrolase
   4-deoxy-L-threo-hex-4-enopyranosiduronate-alpha-L-rhamnopyranose 3-sulfate + H2O → 4-deoxy-L-threo-hex-4-enopyranuronate + Rha3S  (system)
   Genes: WP_012419911.1
   Evidence: PMID 24407291
Subsystem: ulvan degradation

1. 2-enoyl thioester reductase;phytenoyl-CoA reductase, EC 1.3.1.38
   phytenoyl-CoA + NADPH + H+ → phytanoyl-CoA + NADP+  (system)
   Genes: WP_012420230.1
   Evidence: PMID 15866875, 21683154
Subsystem: phytol degradation

1. malate dehydrogenase (oxaloacetate-decarboxylating) (NADP+), EC 1.1.1.40
   (S)-malate + NADP+ → CO2 + NADPH + pyruvate  (system)
   Genes: WP_012421129.1
Subsystem: C4 photosynthetic carbon assimilation cycle, NADP-ME type